One subsystem of Gut microbiome atlas model msp_0041, a genome-scale metabolic model of Prevotella copri 1 (metagenomic species pangenome msp_0041): 18 reactions.
The model file names no subsystems; reactions are grouped by the subsystem or pathway that their identifiers have in BiGG, VMH, KEGG or MetaCyc, so a group may be only a fragment of its pathway.

reaction | equation | compartment | EC | gene rule | PMID
L-Serine hydro-lyase (adding indoleglycerol-phosphate) | L-Serine + indol => H2O + L-Tryptophan | cytosol | 4.2.1.20 | - | -
L-Arogenate hydro-lyase (decarboxylating) | H+ + Pretyrosine => H2O + CO2 + L-Phenylalanine | cytosol | 4.2.1.51, 4.2.1.91 | - | -
Phosphoenolpyruvate:D-erythrose-4-phosphate | H2O + Phosphoenolpyruvate + D-Erythrose4-phosphate => Phosphate + H+ + DAHP | cytosol | 2.5.1.54, 4.1.2.15 | - | -
2-Dehydro-3-deoxy-D-arabino-heptonate 7-phosphate phosphate-lyase | DAHP => Phosphate + H+ + 5-Dehydroquinate | cytosol | 4.2.3.4, 4.6.1.3 | - | -
3-Dehydroquinate hydro-lyase | 5-Dehydroquinate => H2O + 3-Dehydroshikimate | cytosol | 4.2.1.10 | - | -
Shikimate:NADP+ 5-oxidoreductase | NADP + Shikimate <=> NADPH + H+ + 3-Dehydroshikimate | cytosol | 1.1.1.25, 1.1.1.282 | - | -
(1S,2R)-1-C-(indol-3-yl)glycerol 3-phosphate | Glyceraldehyde3-phosphate + indol => Indoleglycerol phosphate | cytosol | 4.1.2.8, 4.2.1.20 | - | -
ATP:shikimate 3-phosphotransferase | ATP + Shikimate => ADP + 3-phosphoshikimate | cytosol | 2.7.1.71 | - | -
Phosphoenolpyruvate:3-phosphoshikimate | Phosphoenolpyruvate + 3-phosphoshikimate <=> Phosphate + H+ + 5-O--1-Carboxyvinyl-3-phosphoshikimate | cytosol | 2.5.1.19 | - | -
5-O-(1-Carboxyvinyl)-3-phosphoshikimate phosphate-lyase | 5-O--1-Carboxyvinyl-3-phosphoshikimate => Phosphate + H+ + Chorismate | cytosol | 4.2.3.5 | - | -
Chorismate pyruvate-lyase (amino-accepting) | NH3 + Chorismate => H2O + Pyruvate + H+ + Anthranilate | cytosol | 4.1.3.27 | - | -
N-(5-Phospho-D-ribosyl)anthranilate:pyrophosphate | Anthranilate + PRPP => PPi + N-5-phosphoribosyl-anthranilate | cytosol | 2.4.2.18 | - | -
N-(5-Phospho-beta-D-ribosyl)anthranilate ketol-isomerase | N-5-phosphoribosyl-anthranilate <=> 1-(2-carboxyphenylamino)-1-deoxyribulose 5-phosphate | cytosol | 5.3.1.24 | - | -
1-(2-Carboxyphenylamino)-1-deoxy-D-ribulose-5-phosphate | H+ + 1-(2-carboxyphenylamino)-1-deoxyribulose 5-phosphate => H2O + CO2 + Indoleglycerol phosphate | cytosol | 4.1.1.48 | - | -
Chorismate pyruvate-lyase (amino-accepting) | L-Glutamine + Chorismate => Pyruvate + L-Glutamate + H+ + Anthranilate | cytosol | 4.1.3.27 | - | -
Chorismate pyruvatemutase | Chorismate => Prephenate | cytosol | 5.4.99.5 | - | -
Prephenate hydro-lyase (decarboxylating) | H+ + Prephenate => H2O + CO2 + Phenylpyruvate | cytosol | 4.2.1.51, 4.2.1.91 | - | -
Prephenate:NAD+ oxidoreductase(decarboxylating) | NAD + Prephenate => NADH + CO2 + p-hydroxyphenylpyruvate | cytosol | 1.3.1.12, 1.3.1.43, 1.3.1.52 | - | -

Subsystem: Phenylalanine, tyrosine and tryptophan biosynthesis